S64_minglc_871_04-11-2021 (andreas-wagner-uzh/community-assembly-2022), a genome-scale metabolic model of an organism or community that the file does not name: subsystems with one or two reactions
The model file names no subsystems; reactions are grouped by the subsystem or pathway that their identifiers have in BiGG, VMH, KEGG or MetaCyc, so a group may be only a fragment of its pathway.

1. rxn03565
   H2O + DDOH => 4 H+ + DDA  (cytosol)
Subsystem: DDT degradation

1. pyruvate:NADP+ 2-oxidoreductase (CoA-acetylating)
   NADP + CoA + Pyruvate <=> NADPH + CO2 + Acetyl-CoA + H+  (cytosol)
Subsystem: acetyl-CoA biosynthesis II (NADP-dependent pyruvate dehydrogenase)

1. L-cystathionine cysteine-lyase
   (2R)-2-azaniumyl-4-{[(2R)-2-azaniumyl-2-carboxylatoethyl]sulfanyl}butanoate <=> L-Cysteine + 2-Aminobut-2-enoate  (cytosol)
Subsystem: L-cysteine biosynthesis III (from L-homocysteine)

1. 5,6,7,8-tetrahydropteridine:NADH+ oxidoreductase
   NAD + thptdn <=> NADH + H+ + dhptdn  (cytosol)
Subsystem: tetrahydropteridine recycling

1. L-Alanine:glyoxylate aminotransferase
   L-Alanine + glx => Pyruvate + Glycine  (cytosol)
2. L-Glutamine:pyruvate aminotransferase
   Pyruvate + L-Glutamine => L-Alanine + 2-Oxoglutaramate  (cytosol)
Subsystem: Alanine, aspartate and glutamate metabolism

1. L-Isoleucine:NAD+ oxidoreductase(deaminating)
   NADH + NH3 + H+ + 3mop => H2O + NAD + L-Isoleucine  (cytosol)
2. rxn05109
   H2O + Pyruvate + Acetyl-CoA => CoA + D-Citramalate  (cytosol)
Subsystem: Valine, leucine and isoleucine biosynthesis

1. L-Glutamine racemase
   L-Glutamine <=> D-Glutamine  (cytosol)
Subsystem: D-Glutamine and D-glutamate metabolism

1. trans-Oct-2-enoyl-CoA reductase
   NADPH + H+ + oc2coa => NADP + occoa  (cytosol)
Subsystem: Fatty acid elongation

1. 4-Methylcatechol:oxygen 2,3-oxidoreductase(decyclizing)
   O2 + 4-Methylcatechol => 2-Hydroxy-5-methyl-cis,cis-muconic semialdehyde  (cytosol)
Subsystem: Xylene degradation

1. S-sulfanylglutathione:oxygen oxidoreductase
   H2O + O2 + S-Sulfanylglutathione <=> GSH + Sulfite  (cytosol)
Subsystem: sulfide oxidation III (persulfide dioxygenase)

1. 5-Oxopent-3-ene-1,2,5-tricarboxylate carboxy-lyase
   5-Carboxy-2-oxohept-3-enedioate <=> CO2 + 2-Oxohept-3-enedioate  (cytosol)
Subsystem: 4-hydroxyphenylacetate degradation

1. rxn11527
   NADH + H+ + 3-Dehydroecdysone => NAD + Ecdysone  (cytosol)
Subsystem: Insect hormone biosynthesis

1. NADPH:nitrate oxidoreductase
   NADPH + H+ + no3 => H2O + NADP + no2  (cytosol)
2. carbamate hydro-lyase
   cbm <=> CO2 + NH3  (cytosol)
Subsystem: Nitrogen metabolism

1. Cellobiose:orthophosphate alpha-D-glucosyltransferase
   Phosphate + CELB <=> D-Glucose + Glucose-1-phosphate  (cytosol)
2. beta-D-Glucose 1-phosphate 1,6-phosphomutase
   beta-D-Glucose 1-phosphate <=> beta-D-Glucose 6-phosphate  (cytosol)
Subsystem: Starch and sucrose metabolism

1. rxn11718
   H2O + Arachidonyl-CoA => CoA + Arachidonate  (cytosol)
2. rxn07575
   NADPH + H+ + od2coa => NADP + stcoa  (cytosol)
Subsystem: Biosynthesis of unsaturated fatty acids

1. dimethyallyl diphosphate:NADP+ oxidoreductase
   NADPH + H+ + h2mb4p => H2O + NADP + dmpp  (cytosol)
2. isopentenyl-diphosphate:NAD(P)+ oxidoreductase
   NADPH + H+ + h2mb4p => H2O + NADP + ipdp  (cytosol)
Subsystem: Terpenoid backbone biosynthesis

1. Thiosulfate:thiol sulfurtransferase
   2 GSH + H+ + tsul <=> Sulfite + gthox + H2S  (cytosol)
2. Glutathione:oxygen oxidoreductase
   O2 + 2 GSH => H2O2 + gthox  (cytosol)
Subsystem: Glutathione metabolism

1. Ethanolamine-phosphate phospho-lyase (deaminating)
   H2O + Phosphoethanolamine <=> Phosphate + NH3 + Acetaldehyde  (cytosol)
2. sn-Glycerol-3-phosphate:NAD+ 2-oxidoreductase
   NAD + Glycerol-3-phosphate <=> NADH + H+ + Glycerone-phosphate  (cytosol)
Subsystem: Glycerophospholipid metabolism

1. 17alpha-Hydroxypregnenolone acetaldehyde-lyase
   17alpha-Hydroxypregnenolone <=> Acetaldehyde + DHA  (cytosol)
2. 3beta-Hydroxyandrost-5-en-17-one 3-sulfate sulfohydrolase
   H2O + Dehydroepiandrosterone sulfate => Sulfate + DHA  (cytosol)
Subsystem: Steroid hormone biosynthesis

1. acetone:carbon-dioxide ligase (AMP-forming)
   2 H2O + ATP + CO2 + Acetone <=> 2 Phosphate + AMP + acac  (cytosol)
Subsystem: acetone degradation II (to acetoacetate)

1. D-threo-2,4-diaminopentanoate:NADP+ oxidoreductase(phosphorylating)
   H2O + NADP + 2,4-Diaminopentanoate <=> NADPH + NH3 + H+ + 2-Amino-4-oxopentanoate  (cytosol)
Subsystem: D-Arginine and D-ornithine metabolism

1. benzene-1,4-dicarboxylate, NADH:oxygen oxidoreductase
   NADH + O2 + H+ + Terephthalate => NAD + Terephthalate-1,2-cis-dihydrodiol  (cytosol)
Subsystem: Polycyclic aromatic hydrocarbon degradation

1. 2'-deoxymugineic acid:NAD+ 3''-oxidoreductase
   NAD + 2'-Deoxymugineic acid <=> NADH + H+ + 3''-Deamino-3''-oxonicotianamine  (cytosol)
Subsystem: 2'-deoxymugineic acid phytosiderophore biosynthesis

1. D-Arabinose ketol-isomerase
   D-Arabinose <=> D-Ribulose  (cytosol)
Subsystem: D-arabinose degradation II

1. Cholate:CoA ligase (AMP-forming)
   ATP + CoA + Cholate <=> PPi + AMP + Choloyl-CoA  (cytosol)
2. 3alpha,7alpha,12alpha-trihydroxy-5beta-cholestanoate,NADPH:oxygenoxidoreductase (26-hydroxylating)
   NADPH + O2 + H+ + 3alpha,7alpha,12alpha-Trihydroxy-5beta-cholestan-26-al => H2O + NADP + 3alpha,7alpha,12alpha-Trihydroxy-5beta-cholestanate  (cytosol)
Subsystem: Primary bile acid biosynthesis

1. Pantothenate amidohydrolase
   H2O + pnto-R => ala-B + pant-R  (cytosol)
2. 2-Acetolactate pyruvate-lyase (carboxylating)
   2 Pyruvate => CO2 + ALCTT  (cytosol)
Subsystem: Pantothenate and CoA biosynthesis

1. 2,5-Dihydro-5-oxofuran-2-acetate lyase (decyclizing)
   Muconolactone <=> cis,cis-Muconate  (cytosol)
Subsystem: catechol degradation to beta-ketoadipate

1. NADH:Fe2+ oxidoreductase
   NAD + H+ + 2 Fe2+ <=> NADH + 2 fe3  (cytosol)
Subsystem: iron reduction and absorption

1. trans-Cyclohexane-1,2-diol:NAD+ 1-oxidoreductase
   NADH + H+ + Cyclohexan-1,2-dione => NAD + 2-Hydroxycyclohexan-1-one  (cytosol)
Subsystem: Caprolactam degradation

1. Choline sulfate sulfohydrolase
   H2O + H+ + Choline sulfate <=> Sulfate + chol  (cytosol)
Subsystem: choline-O-sulfate degradation

1. ATP:cobinamide Cobeta-adenosyltransferase
   ATP + H+ + cbi => Triphosphate + adocbi  (cytosol)
2. Bilirubin:NAD+ oxidoreductase
   NADH + H+ + Biliverdin => NAD + Bilirubin  (cytosol)
Subsystem: Porphyrin and chlorophyll metabolism

1. D-Fructose:NADP+ 5-oxidoreductase
   NADP + fru <=> NADPH + H+ + 5-Dehydro-D-fructose  (cytosol)
Subsystem: Fluorobenzoate degradation

1. rxn03646
   Lycopene => gamma-Carotene  (cytosol)
Subsystem: Carotenoid biosynthesis

1. (R)-3-(4-hydroxyphenyl)lactate:NADP+ 2-oxidoreductase
   NADP + (R)-3-(4-Hydroxyphenyl)lactate <=> NADPH + H+ + p-hydroxyphenylpyruvate  (cytosol)
Subsystem: rosmarinic acid biosynthesis I

1. Resorcinol,NADPH:oxogen oxidoreductase (2-hydroxylating)
   NADPH + O2 + H+ + Resorcin => H2O + NADP + Hydroxyquinol  (cytosol)
Subsystem: Chlorocyclohexane and chlorobenzene degradation

1. (S)-3-Hydroxybutanoyl-CoA 3-epimerase
   3hbcoa <=> (R)-3-Hydroxybutanoyl-CoA  (cytosol)
Subsystem: Fatty Acid Degradation

1. Succinyl-CoA:3-oxo-acid CoA-transferase
   Succinyl-CoA + acac <=> Succinate + aacoa  (cytosol)
Subsystem: Synthesis and degradation of ketone bodies

1. thiamin phosphatase, extracellular
   H2O + thmmp => Phosphate + thm  (cytosol)
Subsystem: Thiamine metabolism

1. rxn01206
   NH3 + H+ + HCN + 4-Oxobutanoate <=> H2O + 4-Amino-4-cyanobutanoic acid  (cytosol)
Subsystem: Cyanoamino acid metabolism

1. (R)-2-hydroxypropyl-CoM:2-mercaptoethanesulfonate lyase
   2-(R)-Hydroxypropyl-CoM <=> CoM + (R)-1,2-Epoxypropane  (cytosol)
Subsystem: propene degradation

1. D-Sorbitol 6-phosphate:NADP+ 1-oxidoreductase
   NADP + sbt6p <=> NADPH + H+ + D-glucose-6-phosphate  (cytosol)
2. Sorbitol-6-phosphate phosphohydrolase
   H2O + sbt6p <=> Phosphate + sbt-D  (cytosol)
Subsystem: D-sorbitol biosynthesis I

1. Oxalosuccinate:NADP+ oxidoreductase (decarboxylating)
   Oxalosuccinate <=> CO2 + 2-Oxoglutarate  (cytosol)
Subsystem: Citrate cycle (TCA cycle)

1. Superoxide:superoxide oxidoreductase
   2 H+ + 2 O2- <=> O2 + H2O2  (cytosol)
Subsystem: superoxide radicals degradation

1. Pyruvate carboxy-lyase
   Pyruvate <=> CO2 + Acetaldehyde  (cytosol)
Subsystem: pyruvate fermentation to ethanol II

1. O-Acetyl-L-homoserine acetate-lyase (adding methanethiol)
   MTTL + O-Acetyl-L-homoserine <=> Acetate + L-Methionine  (cytosol)
Subsystem: S-methyl-5-thio-alpha-D-ribose 1-phosphate degradation II

1. FMNH2:NADP+ oxidoreductase
   NADP + fmnh2 <=> NADPH + fmn + H+  (cytosol)
Subsystem: Butirosin and neomycin biosynthesis

1. D-Fructose 6-phosphate:D-glyceraldehyde-3-phosphate glycolaldehyde
   D-fructose-6-phosphate + Glyceraldehyde3-phosphate => D-Xylulose5-phosphate + D-Erythrose4-phosphate  (cytosol)
Subsystem: Carbon fixation in photosynthetic organisms

1. Guanosine aminohydrolase
   H2O + gsn <=> NH3 + xtsn  (cytosol)
Subsystem: superpathway of purines degradation in plants

1. Farnesyl-diphosphate:farnesyl-diphosphate farnesyltransferase
   2 Farnesyldiphosphate => PPi + Presqualene diphosphate  (cytosol)
Subsystem: Steroid biosynthesis

1. Chlorogenate hydroloase
   H2O + Chlorogenate <=> quin + Caffeate  (cytosol)
Subsystem: chlorogenic acid degradation

1. 3-Sulfino-L-alanine carboxy-lyase
   3sala => CO2 + Hypotaurine  (cytosol)
Subsystem: Taurine and hypotaurine metabolism

1. dTDP-4-dehydro-6-deoxy-D-glucose 3,5-epimerase
   dTDP-4-oxo-6-deoxy-D-glucose => dtdp4d6dm  (cytosol)
Subsystem: Streptomycin biosynthesis

1. acyl-CoA:malonyl-CoA C-acyltransferase (decarboxylating,
   NADPH + Acetyl-CoA + H+ + 3 Malonyl-CoA <=> H2O + NADP + 4 CoA + 3 CO2 + 6-Methylsalicylate  (cytosol)
Subsystem: patulin biosynthesis